Phenylalanine, tyrosine and tryptophan biosynthesis in Candidatus Arthromitus sp. SFB-mouse-Yit
Subsystem of Path2Models BMID000000142189, a genome-scale metabolic model of Candidatus Arthromitus sp. SFB-mouse-Yit. It holds 16 reactions and 8 genes.
The model assigns no subsystems; reactions are grouped by the KEGG pathway of their KEGG reaction, so a group may be only a fragment of its pathway. Arrows are two-way because the pipeline did not curate directions.

- 2-oxoglutarate + L-tyrosine zwitterion ⇌ 3-(4-hydroxyphenyl)pyruvate + L-glutamate in the intracellular. L-tyrosine:2-oxoglutarate aminotransferase (EC 2.6.1.1, 2.6.1.5, 2.6.1.57, 2.6.1.9), encoded by MOUSESFB_0721.
- H(+) + H2O + dioxygen + L-tyrosine zwitterion ⇌ H(+) + NH4(+) + 3-(4-hydroxyphenyl)pyruvate + hydrogen peroxide in the intracellular. L-Tyrosine:oxygen oxidoreductase (deaminating) (EC 1.4.3.2), encoded by MOUSESFB_0721.
- pyruvate + L-tyrosine zwitterion ⇌ 3-(4-hydroxyphenyl)pyruvate + L-alanine zwitterion in the intracellular. L-tyrosine:pyruvate aminotransferase (EC 2.6.1.58), encoded by MOUSESFB_0721.
- pyruvate + L-phenylalanine ⇌ keto-phenylpyruvate + L-alanine zwitterion in the intracellular. L-phenylalanine:pyruvate aminotransferase (EC 2.6.1.58), encoded by MOUSESFB_0721.
- 2-oxoglutarate + L-phenylalanine ⇌ keto-phenylpyruvate + L-glutamate in the intracellular. L-Phenylalanine:2-oxoglutarate aminotransferase (EC 2.6.1.1, 2.6.1.24, 2.6.1.42, 2.6.1.5, 2.6.1.57, 2.6.1.58, 2.6.1.60, 2.6.1.7, 2.6.1.9), encoded by MOUSESFB_0721.
- H2O + NAD(+) + L-phenylalanine ⇌ H(+) + NADH(2-) + NH4(+) + keto-phenylpyruvate in the intracellular. L-phenylalanine:NAD+ oxidoreductase (deaminating) (EC 1.4.1.20, 1.4.1.9), encoded by MOUSESFB_0721.
- H(+) + NADH(2-) + 3-Dehydroshikimate ⇌ shikimate + NAD(+) in the intracellular. shikimate:NAD+ 3-oxidoreductase (EC 1.1.1.-, 1.1.1.25, 1.1.1.282), encoded by MOUSESFB_0179.
- H(+) + 3-phosphoshikimate + ADP ⇌ ATP + shikimate in the intracellular. ATP:shikimate 3-phosphotransferase (EC 2.7.1.71), encoded by MOUSESFB_0181.
- H(+) + NADPH + 3-Dehydroshikimate ⇌ NADP(+) + shikimate in the intracellular. Shikimate:NADP+ 3-oxidoreductase (EC 1.1.1.25, 1.1.1.282), encoded by MOUSESFB_0179.
- 3-Dehydroshikimate + pyrroloquinoline quinol(3-) ⇌ pyrroloquinoline quinone + shikimate in the intracellular. Shikimate:pyrroloquinoline-quinone 3-oxidoreductase (EC 1.1.5.8, 1.1.99.25), encoded by MOUSESFB_0179.
- H2O + dioxygen + L-phenylalanine ⇌ NH4(+) + keto-phenylpyruvate + hydrogen peroxide in the intracellular. L-Phenylalanine:oxygen oxidoreductase (deaminating) (EC 1.4.3.2), encoded by MOUSESFB_0721.
- H2O + D-erythrose 4-phosphate(2-) + phosphoenolpyruvate ⇌ 7-phospho-2-dehydro-3-deoxy-D-arabino-heptonate + phosphate in the intracellular. Phosphoenolpyruvate:D-erythrose-4-phosphate C-(1-carboxyvinyl)transferase (phosphate hydrolysing, 2-carboxy-2-oxoethyl-forming) (EC 2.5.1.54, 4.1.2.15), encoded by MOUSESFB_1114.
- (-)-3-dehydroquinate + phosphate ⇌ 7-phospho-2-dehydro-3-deoxy-D-arabino-heptonate in the intracellular. 2-Dehydro-3-deoxy-D-arabino-heptonate 7-phosphate phosphate-lyase (cyclyzing) (EC 4.2.3.4, 4.6.1.3), encoded by MOUSESFB_1111.
- chorismate(2-) + phosphate ⇌ 5-O-(1-carboxylatovinyl)-3-phosphonatoshikimate in the intracellular. 5-O-(1-Carboxyvinyl)-3-phosphoshikimate phosphate-lyase (chorismate-forming) (EC 4.2.3.5), encoded by MOUSESFB_1112.
- 3-phosphoshikimate + phosphoenolpyruvate ⇌ 5-O-(1-carboxylatovinyl)-3-phosphonatoshikimate + phosphate in the intracellular. Phosphoenolpyruvate:3-phosphoshikimate 5-O-(1-carboxyvinyl)-transferase (EC 2.5.1.19), encoded by MOUSESFB_1113.
- H2O + 3-Dehydroshikimate ⇌ (-)-3-dehydroquinate in the intracellular. 3-Dehydroquinate hydro-lyase (EC 4.2.1.10), encoded by MOUSESFB_0180.